Pathway: Novobiocin biosynthesis - Pandoraea pnomenusa
KEGG pathway prb00401
Organism: Pandoraea pnomenusa (Prokaryotes > Bacteria > Betaproteobacteria > Pandoraea)
The steps and any description are KEGG's general ones. This genome's genes are matched to them by orthology.
Class: Metabolism > Biosynthesis of other secondary metabolites

[Reactions]
- L-Tyrosine <=> 3-(4-Hydroxyphenyl)pyruvate. L-Tyrosine + 2-Oxoglutarate <=> 3-(4-Hydroxyphenyl)pyruvate + L-Glutamate (R00734, EC 2.6.1.57, 2.6.1.9). Catalysed by histidinol-phosphate aminotransferase: X636_08650, X636_19990; aromatic-amino-acid transaminase: X636_09110, X636_13925, X636_19325.
- Prephenate => 3-(4-Hydroxyphenyl)pyruvate. Prephenate + NAD+ <=> 3-(4-Hydroxyphenyl)pyruvate + CO2 + NADH + H+ (R01728, EC 1.3.1.12). Catalysed by prephenate dehydrogenase: X636_16660.
